One subsystem of AGORA2 Streptococcus agalactiae FSL S3 105, a genome-scale metabolic model of Streptococcus agalactiae FSL S3 105, version 2.01: 27 reactions and 22 genes.

1. alcophosphamide:NAD+ oxidoreductase
   Aldophosphamide + H+ + NADH <=> Alcophosphamide + NAD+  (cytosol)
   Genes: SAG0023_RS23600 or SAG0023_RS18855 or SAG0023_RS23595 or WP_001200715.1

2. 2-carboxybenzaldehyde dehydrogenase
   H2O + NAD+ + o-Formylbenzoic acid <=> 2 H+ + NADH + Phthalate  (cytosol)
   Genes: WP_000542446.1 or SAG0023_RS22355

3. Cyanohydrin benzaldehyde-lyase
   Cyanohydrin <=> hydrogen cyanide + Ketone  (cytosol)
   Genes: WP_000934323.1

4. cis-3-Chloro-2-propene-1-ol:NAD+ oxidoreductase
   cis-3-Chloro-2-propene-1-ol + NAD+ <=> cis-3-Chloroallyl aldehyde + H+ + NADH  (cytosol)
   Genes: WP_001200715.1 or SAG0023_RS23595 or SAG0023_RS18855 or SAG0023_RS23600

5. Cyromazine hydrolase
   Cyclopropylmelamine + H2O + H+ <=> N-Cyclopropylammeline + Ammonium  (cytosol)
   Genes: SAG0023_RS20055

6. N-Cyclopropylammeline Hydrolase
   N-Cyclopropylammeline + H2O + H+ <=> N-Cyclopropylammelide + Ammonium  (cytosol)
   Genes: SAG0023_RS20055

7. N-Cyclopropylammelide Hydrolase
   N-Cyclopropylammelide + H2O + H+ <=> Cyanuric acid + Cyclopropylamine  (cytosol)
   Genes: SAG0023_RS20055

8. Dichloromethane chloride-lyase (chloride-hydrolysing)
   Dichloromethane + H2O <=> 2 Hydrochloric Acid + formaldehyde  (cytosol)
   Genes: WP_000149077.1 or SAG0023_RS13015

9. formaldehyde:NAD+ oxidoreductase (mycothiol-formylating)
   formaldehyde + Mycothiol + NAD+ <=> H+ + NADH + S-Formylmycothiol  (cytosol)
   Genes: SAG0023_RS22355 or WP_000542446.1

10. 5-deoxy-5-fluorocytidine aminohydrolase
   5-Deoxy-5-fluorocytidine + H2O + H+ <=> 5-Deoxy-5-fluorouridine + Ammonium  (cytosol)
   Genes: SAG0023_RS15510

11. N-Formimino-L-aspartate hydroxylase
   N-Formimino-L-aspartate <=> H2O + Imidazolone acetate  (cytosol)
   Genes: SAG0023_RS0112125

12. 5-fluorouridine monophosphate:diphosphate phospho-alpha-D-ribosyl-transferase
   5-Fluorouracil + H+ + 5-Phospho-alpha-D-ribose 1-diphosphate <=> 5-Fluorouridine monophosphate + Diphosphate  (cytosol)
   Genes: SAG0023_RS23455 or WP_000220676.1

13. 2-Hydroxy-cyclohexan-1-one amidohydrolase
   epsilon-Caprolactam + H2O <=> 6-Aminohexanoate  (cytosol)
   Genes: SAG0023_RS0112125

14. Trichloroethanol:NAD+ Oxidoreductase, EC 1.1.1.1
   Chloral Hydrate + H+ + NADH => Trichloroethanol + H2O + NAD+  (cytosol)
   Genes: SAG0023_RS23600 or SAG0023_RS23595 or WP_001200715.1 or SAG0023_RS18855

15. 4-Hydroxymethylsalicylaldehyde: NAD+ Oxidoreductase
   2-Hydroxy-4-hydroxymethyl-benzaldehyde + H2O + NAD+ <=> 4-Hydroxymethylsalicylate + 2 H+ + NADH  (cytosol)
   Genes: SAG0023_RS22355 or WP_000542446.1

16. 1-Hydroxy-2-naphthaldehyde: NAD+ Oxidoreductase
   1-Hydroxy-2-naphthaldehyde + H2O + NAD+ <=> 1-Hydroxy-2-naphthoate + 2 H+ + NADH  (cytosol)
   Genes: WP_000542446.1 or SAG0023_RS22355

17. 4-hydroxy-5-phenyltetrahydro-1,3-oxazin-2-one:NAD+ oxidoreductase
   4-Hydroxy-5-phenyltetrahydro-1,3-oxazin-2-one + NAD+ <=> 5-Phenyl-1,3-oxazinane-2,4-dione + H+ + NADH  (cytosol)
   Genes: SAG0023_RS23600 or SAG0023_RS18855 or SAG0023_RS23595 or WP_001200715.1

18. ATP:5-methyldeoxycytidine-5-phosphate phosphotransferase
   ATP + Deoxy-5-methylcytidylate <=> 5-Methyldeoxycytidine diphosphate + ADP  (cytosol)
   Genes: pyrH

19. 3-Methylsalicylaldehyde: NAD+ Oxidoreductase
   H2O + 2-Hydroxy-3-methylbenzaldehyde + NAD+ <=> 3-Methylsalicylate + 2 H+ + NADH  (cytosol)
   Genes: WP_000542446.1 or SAG0023_RS22355

20. 1-Naphthaldehyde: NAD+ Oxidoreductase
   1-Naphthaldehyde + H2O + NAD+ <=> alpha-Naphthoic acid + 2 H+ + NADH  (cytosol)
   Genes: WP_000542446.1 or SAG0023_RS22355

21. 2-Naphthaldehyde: NAD+ Oxidoreductase
   2-Naphthaldehyde + H2O + NAD+ <=> beta-Naphthoic acid + 2 H+ + NADH  (cytosol)
   Genes: WP_000542446.1 or SAG0023_RS22355

22. 2-phenyl-1,3-propanediol monocarbamate:NAD+ oxidoreductase
   2-Phenyl-1,3-propanediol monocarbamate + NAD+ <=> 3-Carbamoyl-2-phenylpropionaldehyde + H+ + NADH  (cytosol)
   Genes: SAG0023_RS23600 or SAG0023_RS23595 or WP_001200715.1 or SAG0023_RS18855

23. ATP:streptomycin 6-phosphotransferase
   ATP + Streptomycin <=> ADP + Streptomycin 6-phosphate  (cytosol)
   Genes: SAG0023_RS13405 or WP_000909521.1

24. Triacetolactone lactonohydrolase
   H2O + Triacetate lactone <=> Triacetate  (cytosol)
   Genes: SAG0023_RS23530

25. trans-3-Chloro-2-propene-1-ol:NAD+ oxidoreductase
   NAD+ + trans-3-Chloro-2-propene-1-ol <=> H+ + NADH + trans-3-Chloroallyl aldehyde  (cytosol)
   Genes: SAG0023_RS23600 or WP_001200715.1 or SAG0023_RS23595 or SAG0023_RS18855

26. 6-thioinosine 5-monophosphate:NAD+ oxidoreductase
   6-Thioinosine 5-monophosphate + H2O + NAD+ <=> 6-Thioxanthine 5-monophosphate + H+ + NADH  (cytosol)
   Genes: guaB

27. ATP:viomycin O-phosphotransferase
   ATP + Viomycin <=> ADP + H+ + O-Phosphoviomycin  (cytosol)
   Genes: WP_000833759.1 or SAG0023_RS15130 or WP_000744288.1

Subsystem: Xenobiotics metabolism